Membrane Lipid Metabolism in an organism or community that the file does not name
Subsystem of P3_C1 (Mvgnu/glyclact), a genome-scale metabolic model of an organism or community that the file does not name. It holds 4 reactions and 9 genes.
The model file names no subsystems; reactions are grouped by the subsystem or pathway that their identifiers have in BiGG, VMH, KEGG or MetaCyc, so a group may be only a fragment of its pathway.

reaction | equation | compartment | EC | gene rule | PMID
ACACT1r: Acetyl-CoA C-acetyltransferase | 2 Acetyl-CoA ⇌ Acetoacetyl-CoA + CoA | cytosol | 2.3.1.9 | JPAIHIEJ_00958 or JPAIHIEJ_01581 | -
ACCOAC: Acetyl-CoA carboxylase | Acetyl-CoA + ATP + Bicarbonate → ADP + H+ + Malonyl CoA + Phosphate | cytosol | 6.4.1.2 | (JPAIHIEJ_00955 and JPAIHIEJ_01853 and JPAIHIEJ_01855 and JPAIHIEJ_01856 and JPAIHIEJ_01857) or (JPAIHIEJ_01853 and JPAIHIEJ_01855 and JPAIHIEJ_01856 and JPAIHIEJ_01857 and JPAIHIEJ_02190) | -
MCOATA: Malonyl-CoA-ACP transacylase | Acyl carrier protein + Malonyl CoA ⇌ CoA + Malonyl-[acyl-carrier protein] | cytosol | 2.3.1.-, 2.3.1.0, 2.3.1.39, 2.3.1.85, 2.3.1.86 | JPAIHIEJ_00625 | -
CTECOAI6: 3-cis-2-trans-enoyl-CoA isomerase | Tetradecenoyl-CoA (n-C14:1CoA) ⇌ Trans-Tetradec-2-enoyl-CoA | cytosol | 5.3.3.8 | - | -

Genes: JPAIHIEJ_00958, JPAIHIEJ_01581, JPAIHIEJ_00955, JPAIHIEJ_01853, JPAIHIEJ_01855, JPAIHIEJ_01856, JPAIHIEJ_01857, JPAIHIEJ_02190, JPAIHIEJ_00625